AGORA2 Salmonella enterica subsp enterica serovar Montevideo str 414877: Pentose phosphate pathway
Organism: Salmonella enterica subsp enterica serovar Montevideo str 414877
32 reactions and 47 genes.

1. 5-dehydro-D-gluconate reductase, EC 1.1.1.69
   5-Dehydro-D-gluconate + H+ + NADPH <-> D-gluconate + NADP+  (cytosol)
   Genes: SEEM877_RS34770 or WP_000998688.1

2. D-Glucono-1,5-lactone lactonohydrolase, EC 3.1.1.17
   Gluconolactone + H2O <-> D-gluconate + H+  (cytosol)
   Genes: WP_000210991.1

3. Gluconate dehydratase, EC 4.2.1.39
   D-gluconate -> 2-Dehydro-3-deoxy-D-gluconate + H2O  (cytosol)
   Genes: WP_001273725.1

4. gluconokinase, EC 2.7.1.12
   ATP + D-gluconate -> 6-Phospho-D-gluconate + ADP + H+  (cytosol)
   Genes: (WP_000108342.1 or SEEM877_RS26000 or SEEM877_RS34780) or (SEEM877_RS34780 or SEEM877_RS26000 or WP_000108342.1)

5. 6-phosphogluconate dehydratase, EC 4.2.1.12
   6-Phospho-D-gluconate -> 2-Dehydro-3-deoxy-D-gluconate 6-phosphate + H2O  (cytosol)
   Genes: 858313.3.755_2.peg

6. 2-dehydro-3-deoxy-phosphogluconate aldolase, EC 4.1.2.14
   2-Dehydro-3-deoxy-D-gluconate 6-phosphate -> Glyceraldehyde 3-phosphate + Pyruvate  (cytosol)

7. Transaldolase, EC 2.2.1.2
   Glyceraldehyde 3-phosphate + Sedoheptulose 7-phosphate <-> D-Erythrose 4-phosphate + D-Fructose 6-phosphate  (cytosol)
   Genes: 858313.3.1737_41.peg or 858313.3.2787_41.peg or 858313.3.2851_41.peg

8. Sedoheptulose 1,7-bisphosphate D-glyceraldehyde-3-phosphate-lyase, EC 4.1.2.13
   Sedoheptulose 1,7-bisphosphate <-> Dihydroxyacetone phosphate + D-Erythrose 4-phosphate  (cytosol)
   Genes: SEEM877_RS32580 or SEEM877_RS41195

9. Transketolase, EC 2.2.1.1
   D-Erythrose 4-phosphate + D-xylulose 5-phosphate(2-) <-> D-Fructose 6-phosphate + Glyceraldehyde 3-phosphate  (cytosol)
   Genes: 858313.3.1736_42.peg or 858313.3.1947_42.peg or 858313.3.983_43.peg or 858313.3.984_44.peg

10. D-xylulose-5-phosphate:thiamin diphosphate glycolaldehydetransferase
   H+ + Thiamine diphosphate + D-xylulose 5-phosphate(2-) <-> alpha,beta-Dihydroxyethyl-ThDP + Glyceraldehyde 3-phosphate  (cytosol)
   Genes: WP_000006768.1

11. Transketolase, EC 2.2.1.1
   alpha-D-Ribose 5-phosphate + D-xylulose 5-phosphate(2-) <-> Glyceraldehyde 3-phosphate + Sedoheptulose 7-phosphate  (cytosol)
   Genes: 858313.3.1736_42.peg or 858313.3.1947_42.peg or 858313.3.983_43.peg or 858313.3.984_44.peg

12. ATPSedoheptulose 7-phosphate 1-phosphotransferase, EC 2.7.1.11
   ATP + Sedoheptulose 7-phosphate -> ADP + H+ + Sedoheptulose 1,7-bisphosphate  (cytosol)
   Genes: SEEM877_RS36840

13. Phosphogluconate Dehydrogenase, EC 1.1.1.351, 1.1.1.44
   6-Phospho-D-gluconate + NADP+ -> CO2 + NADPH + D-ribulose 5-phosphate(2-)  (cytosol)
   Genes: 858313.3.1527_18.peg

14. Ribulose 5-Phosphate 3-Epimerase, EC 5.1.3.1
   D-ribulose 5-phosphate(2-) <-> D-xylulose 5-phosphate(2-)  (cytosol)
   Genes: SEEM877_RS36755 or WP_000816283.1 or SEEM877_RS26260

15. Ribose-5-Phosphate Isomerase, EC 5.3.1.6
   alpha-D-Ribose 5-phosphate <-> D-ribulose 5-phosphate(2-)  (cytosol)

16. Deoxyribokinase, EC 2.7.1.15
   ATP + 2-deoxy-D-ribose -> 2-deoxy-D-ribose 5-phosphate(2-) + ADP + H+  (cytosol)
   Genes: WP_000844725.1 or SEEM877_RS37275 or WP_001528888.1 or SEEM877_RS24715 or WP_000350272.1

17. Deoxyribose-Phosphate Aldolase, EC 4.1.2.4
   2-deoxy-D-ribose 5-phosphate(2-) -> Acetaldehyde + Glyceraldehyde 3-phosphate  (cytosol)

18. 2-Deoxy-D-Ribose 1-Phosphate 1, 5-Phosphomutase Ec:5.4.2.7
   2-Deoxy-D-ribose 1-phosphate <-> 2-deoxy-D-ribose 5-phosphate(2-)  (cytosol)
   Genes: (WP_000816454.1 or SEEM877_RS36475) or SEEM877_RS34045

19. glucose 6-phosphate dehydrogenase
   D-Glucose 6-phosphate + NADP+ -> 6-phospho-D-glucono-1,5-lactone + H+ + NADPH  (cytosol)
   Genes: SEEM877_RS26895 or (WP_000240837.1 or WP_000301711.1)

20. 6-Phosphogluconolactonase, EC 3.1.1.31
   6-phospho-D-glucono-1,5-lactone + H2O -> 6-Phospho-D-gluconate + H+  (cytosol)
   Genes: 858313.3.3614_32.peg

21. Glucose dehydrogenase (ubiquinone-8 as acceptor), periplasmatic
   D-glucose [periplasm] + H2O [periplasm] + Ubiquinone-8 [cytosol] -> D-gluconate [periplasm] + H+ [periplasm] + Ubiquinol-8 [cytosol]

22. beta-D-Glucose:quinone 1-oxoreductase (menaquinone)
   beta D-glucose + Menaquinone 8 <-> Gluconolactone + Menaquinol 8  (cytosol)
   Genes: 858313.3.3537_17.peg

23. beta-D-Glucose:quinone 1-oxoreductase (ubiquinone), irreversible
   beta D-glucose + Ubiquinone-8 -> Gluconolactone + Ubiquinol-8  (cytosol)
   Genes: 858313.3.3537_17.peg

24. ATP:Sedoheptulose 1-Phosphotransferase, EC 2.7.1.3
   Sedoheptulose + ATP <-> Sedoheptulose 1-phosphate + ADP + H+  (cytosol)
   Genes: SEEM877_RS37240

25. L-idonate 5-dehydrogenase, EC 1.1.1.264
   5-Dehydro-D-gluconate + H+ + NADH <-> L-Idonate + NAD+  (cytosol)
   Genes: (SEEM877_RS34775 or WP_000453354.1) or (SEEM877_RS34775 or WP_000453354.1)

26. L-indonate 5-dehydrogenase (NADP), EC 1.1.1.264
   5-Dehydro-D-gluconate + H+ + NADPH -> L-Idonate + NADP+  (cytosol)
   Genes: (SEEM877_RS34775 or WP_000453354.1) or (WP_000453354.1 or SEEM877_RS34775)

27. Phosphopentomutase, EC 5.4.2.-, 5.4.2.2, 5.4.2.7
   alpha-D-Ribose 1-phosphate <-> alpha-D-Ribose 5-phosphate  (cytosol)
   Genes: (SEEM877_RS36475 or WP_000816454.1) or SEEM877_RS34045

28. Phosphoribosylpyrophosphate Synthetase, EC 2.7.6.1
   ATP + alpha-D-Ribose 5-phosphate <-> AMP + H+ + 5-Phospho-alpha-D-ribose 1-diphosphate  (cytosol)
   Genes: (WP_001518537.1 or SEEM877_RS27410) or WP_000226841.1

29. Ribokinase, EC 2.7.1.15
   ATP + D-ribose -> ADP + H+ + alpha-D-Ribose 5-phosphate  (cytosol)
   Genes: WP_001528888.1 or WP_000350272.1 or SEEM877_RS24715 or WP_000844725.1 or SEEM877_RS37275

30. D-Ribulokinase, EC 2.7.1.47
   ATP + D-ribulose -> ADP + H+ + D-ribulose 5-phosphate(2-)  (cytosol)
   Genes: (WP_000951817.1 or SEEM877_RS35855) or (WP_001182169.1 or SEEM877_RS41225)

31. L-ribulokinase (L-ribulose), EC 2.7.1.16
   ATP + L-Ribulose -> ADP + H+ + L-Ribulose 5-phosphate  (cytosol)
   Genes: SEEM877_RS35855 or WP_000951817.1

32. Xylulokinase, EC 2.7.1.17
   ATP + D-xylulose -> ADP + H+ + D-xylulose 5-phosphate(2-)  (cytosol)
   Genes: SEEM877_RS25335

Genes: SEEM877_RS34770, WP_000998688.1, WP_000844725.1, SEEM877_RS37275, WP_001528888.1, SEEM877_RS24715, WP_000350272.1, 858313.3.755_2.peg, SEEM877_RS32580, SEEM877_RS41195, WP_000210991.1, SEEM877_RS26895, WP_000240837.1, WP_000301711.1, WP_001273725.1, 858313.3.1527_18.peg, WP_000108342.1, SEEM877_RS26000, SEEM877_RS34780, 858313.3.3537_17.peg, SEEM877_RS37240, SEEM877_RS34775, WP_000453354.1, SEEM877_RS36840, 858313.3.3614_32.peg, SEEM877_RS36475, WP_000816454.1, SEEM877_RS34045, WP_001518537.1, SEEM877_RS27410, WP_000226841.1, WP_000951817.1, SEEM877_RS35855, WP_001182169.1, SEEM877_RS41225, SEEM877_RS36755, WP_000816283.1, SEEM877_RS26260, 858313.3.1737_41.peg, 858313.3.2787_41.peg, 858313.3.2851_41.peg, WP_000006768.1, 858313.3.1736_42.peg, 858313.3.1947_42.peg, 858313.3.983_43.peg, 858313.3.984_44.peg, SEEM877_RS25335